Cysteine Metabolism in an organism or community that the file does not name
Subsystem of SRR9275136.asm1 (Gibbons-Lab/2021_microbiome_course_data), a genome-scale metabolic model of an organism or community that the file does not name. It holds 13 reactions and 12 genes.
The model file names no subsystems; reactions are grouped by the subsystem or pathway that their identifiers have in BiGG, VMH, KEGG or MetaCyc, so a group may be only a fragment of its pathway.

1. 3-sulfino-alanine transaminase (irreversible), EC 2.6.1.1
   3-Sulfino-L-alanine + 2-Oxoglutarate + H+ <=> 3-Sulfinopyruvate + L-Glutamate  (cytosol)
   Genes: k141_46_257

2. Alanyl aminopeptidase (cys-gly), EC 3.4.11.1, 3.4.11.2, 3.4.11.23, 3.4.13.-, 3.4.13.18
   Cys Gly + H2O => L-Cysteine + Glycine  (cytosol)
   Genes: k141_17_6 or k141_36_118

3. Cysteine Desulfhydrase, EC 4.4.1.1, 4.4.1.28, 4.4.1.8
   L-Cysteine + H2O => Hydrogen sulfide + Ammonium + Pyruvate  (cytosol)
   Genes: k141_47_255 or k141_47_273 or k141_47_422

4. Cysteine synthase, EC 2.5.1.47, 2.5.1.65
   O-Acetyl-L-serine + Hydrogen sulfide => Acetate + L-Cysteine + H+  (cytosol)
   Genes: k141_47_254 or k141_47_372

5. Cysteine desulfurase
   L-Cysteine <=> L-Alanine + Sulfur  (cytosol)
   Genes: k141_47_562

6. Cysteine transaminase, EC 2.6.1.1, 2.6.1.3
   2-Oxoglutarate + L-Cysteine => L-Glutamate + Mercaptopyruvate  (cytosol)
   Genes: k141_43_34 or k141_46_257

7. Cysteine synthase, EC 2.5.1.47, 2.5.1.65
   O-Acetyl-L-serine + Hydrogen sulfide => Acetate + L-Cysteine + H+  (cytosol)
   Genes: k141_47_254

8. ASPA2
   3-Sulfino-L-alanine + 2-Oxoglutarate + H+ => 3-Sulfinopyruvate + L-Glutamate  (cytosol)
   Genes: k141_46_257

9. Phosphoadenylyl-sulfate reductase (thioredoxin), EC 1.8.4.8
   3'-Phosphoadenylyl sulfate + Reduced thioredoxin => 2 H+ + Adenosine 3',5'-bisphosphate + Sulfite + Oxidized thioredoxin  (cytosol)
   Genes: k141_7_11

10. Serine O-acetyltransferase, EC 2.3.1.30
   Acetyl-CoA + L-Serine <=> O-Acetyl-L-serine + CoA  (cytosol)
   Genes: k141_36_75

11. Cysteine synthase  Thiosulfate, EC 2.5.1.47, 2.5.1.49, 4.2.99.8
   O-Acetyl-L-serine + Reduced thioredoxin + Thiosulfate => Acetate + L-Cysteine + H+ + Sulfite + Oxidized thioredoxin  (cytosol)
   Genes: k141_47_254 or k141_47_372

12. O-acetyl-L-serine sulfhydrylase, EC 2.5.1.47
   O-Acetyl-L-serine + Thiosulfate => Acetate + S-Sulfo-L-cysteine  (cytosol)
   Genes: k141_47_254 or k141_47_273

13. S-sulfo-L-cysteine sulfite lyase
   2 Reduced glutathione + S-Sulfo-L-cysteine => L-Cysteine + Oxidized glutathione + H+ + Sulfite  (cytosol)

Genes: k141_46_257, k141_47_254, k141_47_372, k141_17_6, k141_36_118, k141_47_255, k141_47_273, k141_47_422, k141_47_562, k141_43_34, k141_7_11, k141_36_75